Lactobacillus acetotolerans DSM 20749 = JCM 3825 (Tjmoutinho/Lactobacillus): Lysine biosynthesis
Organism: Lactobacillus acetotolerans DSM 20749 = JCM 3825
3 reactions.
The model file names no subsystems; reactions are grouped by the subsystem or pathway that their identifiers have in BiGG, VMH, KEGG or MetaCyc, so a group may be only a fragment of its pathway.

reaction | equation | compartment | EC | gene rule | PMID
rxn03012 | L-2-Amino-6-oxopimelate → H2O + H+ + tetrahydrodipicolinate | cytosol | 3.5.99.- | - | -
UDP-N-acetylmuramoyl-L-alanyl-D-glutamate:(L)-meso-2,6-diaminoheptanedioate gamma-ligase (ADP-forming) | ATP + meso-2,6-Diaminopimelate + UDP-N-acetylmuramoyl-L-alanyl-D-glutamate → ADP + Phosphate + H+ + UDP-N-acetylmuramoyl-L-alanyl-D-gamma-glutamyl-meso-2-6-diaminopimelate | cytosol | 6.3.2.13 | - | -
UDP-N-acetylmuramoyl-L-alanyl-D-glutamyl-meso-2,6-diaminoheptanedioate:D-alanyl-D-alanine ligase(ADP-forming) | ATP + Ala-Ala + UDP-N-acetylmuramoyl-L-alanyl-D-gamma-glutamyl-meso-2-6-diaminopimelate → ADP + Phosphate + H+ + UDP-N-acetylmuramoyl-L-alanyl-D-glutamyl-6-carboxy-L-lysyl-D-alanyl- D-alanine | cytosol | 6.3.2.10, 6.3.2.15 | - | -